One subsystem of 41202.12 (emmamglass/ProbioticsAndWomensHealth), a genome-scale metabolic model of Ewingella americana: 12 reactions and 26 genes.
The model file names no subsystems; reactions are grouped by the subsystem or pathway that their identifiers have in BiGG, VMH, KEGG or MetaCyc, so a group may be only a fragment of its pathway.
The model names genes by KEGG entries, such as dor:Desor_4581. These are probably homologs, not this organism's own genes.

reaction | equation | compartment | EC | gene rule | PMID
2-Aminoadipic Aminotransferase | L-2-Aminoadipate + 2-Oxoglutarate <-> 2-Oxoadipate + L-Glutamate | cytosol | 2.6.1.39 | dor:Desor_4581 or kbs:EPA93_02230 or sacg:FDZ84_25380 or sti:Sthe_2225 or ctm:Cabther_A1999 or dru:Desru_0552 or dgi:Desgi_0526 | -
N-Succinyl-L-2,6-Diaminoheptanedioate:2-Oxoglutarate Amino-Transferase | N-Succinyl-L-2,6-diaminopimelate + 2-Oxoglutarate <-> N-Succinyl-L-2-amino-6-oxopimelate + L-Glutamate | cytosol | 2.6.1.17 | sacc:EYD13_01365 or rha:RHA1_ro10420 or eame:GXP68_01210 | -
Succinyl-Coa:2,3,4,5-Tetrahydropyridine-2,6-Dicarboxylate N-Succinyltransferase | H2O + Succinyl-CoA + tetrahydrodipicolinate <-> N-Succinyl-L-2-amino-6-oxopimelate + CoA | cytosol | 2.3.1.117 | eame:GXP68_03565 or para:BTO02_29205 | -
N-Succinyl-LL-2,6-diaminoheptanedioate amidohydrolase | N-Succinyl-L-2,6-diaminopimelate + H2O <-> LL-2,6-Diaminopimelate + Succinate | cytosol | 3.5.1.18 | eame:GXP68_05660 or sgo:SGO_0459 or eame:GXP68_10145 | -
Ll-Dap Aminotransferase | 2-Oxoglutarate + LL-2,6-Diaminopimelate -> H2O + L-Glutamate + H+ + tetrahydrodipicolinate | cytosol | 2.6.1.83 | tav:G4V39_04730 | -
Acetyl-CoA:L-2,3,4,5-tetrahydrodipicolinate N2-acetyltransferase | tetrahydrodipicolinate + H2O + Acetyl-CoA <-> L-2-Acetamido-6-oxopimelate + CoA | cytosol | 2.3.1.89 | fri:FraEuI1c_6084 or lagl:BEN83_01425 | -
(S)-2,3,4,5-tetrahydropyridine-2,6-dicarboxylate:NAD(P)+ oxidoreductase | NAD + tetrahydrodipicolinate <-> Dihydrodipicolinate + NADH + H+ | cytosol | 1.3.1.26 | eame:GXP68_17655 | -
(S)-2,3,4,5-tetrahydropyridine-2,6-dicarboxylate:NAD(P)+ oxidoreductase | NADP + tetrahydrodipicolinate <-> NADPH + H+ + Dihydrodipicolinate | cytosol | 1.3.1.26 | eame:GXP68_17655 | -
DAPE | LL-2,6-Diaminopimelate <-> meso-2,6-Diaminopimelate | cytosol | 5.1.1.7 | eame:GXP68_20275 | -
Udp-N-Acetylmuramoyl-L-Alanyl-D-Glutamate:(L)-Meso-2,6-Diaminoheptanedioate Gamma-Ligase (Adp-Forming) | meso-2,6-Diaminopimelate + UDP-N-acetylmuramoyl-L-alanyl-D-glutamate + ATP -> UDP-N-acetylmuramoyl-L-alanyl-D-gamma-glutamyl-meso-2-6-diaminopimelate + ADP + Phosphate + H+ | cytosol | 6.3.2.13 | eame:GXP68_17465 | -
UDP-N-acetylmuramoyl-L-alanyl-D-glutamyl-meso-2,6-diaminopimeloyl-D-alanyl-D-alanine synthetase | ATP + Ala-Ala + UDP-N-acetylmuramoyl-L-alanyl-D-gamma-glutamyl-meso-2-6-diaminopimelate <-> UDP-N-acetylmuramoyl-L-alanyl-D-glutamyl-6-carboxy-L-lysyl-D-alanyl- D-alanine + ADP + Phosphate + H+ | cytosol | 6.3.2.10, 6.3.2.15 | halk:CUU95_12670 or net:Neut_0908 or eame:GXP68_17460 or hmo:HM1_1592 | -
DAP-decarboxylase | H+ + meso-2,6-Diaminopimelate -> CO2 + L-Lysine | cytosol | 4.1.1.20 | eame:GXP68_03350 | -

Genes: dor:Desor_4581, kbs:EPA93_02230, sacg:FDZ84_25380, sti:Sthe_2225, ctm:Cabther_A1999, dru:Desru_0552, dgi:Desgi_0526, eame:GXP68_17465, halk:CUU95_12670, net:Neut_0908, eame:GXP68_17460, hmo:HM1_1592, sacc:EYD13_01365, rha:RHA1_ro10420, eame:GXP68_01210, fri:FraEuI1c_6084, lagl:BEN83_01425, eame:GXP68_05660, sgo:SGO_0459, eame:GXP68_10145, tav:G4V39_04730, eame:GXP68_20275, eame:GXP68_03565, para:BTO02_29205, eame:GXP68_17655, eame:GXP68_03350

Subsystem: Lysine biosynthesis